119856.8 (emmamglass/PATHGENN): Taurine and hypotaurine metabolism
Organism: Francisella tularensis subsp. tularensis
4 reactions and 5 genes.
The model file names no subsystems; reactions are grouped by the subsystem or pathway that their identifiers have in BiGG, VMH, KEGG or MetaCyc, so a group may be only a fragment of its pathway.
Identifiers like ftd:AS84_589 are KEGG genes, often of other species, which seem to stand in for this genome's matching genes.

- ATP + Acetate ⇌ Acetylphosphate + ADP in the cytosol. Acetate Kinase (Ec:2.7.2.1) (EC 2.7.2.15), encoded by ftd:AS84_589 or achr:C2U31_11105.
- H+ + 3-Sulfinoalanine → Hypotaurine + CO2 in the cytosol. 3-Sulfino-L-alanine carboxy-lyase (EC 4.1.1.15, 4.1.1.29), encoded by ftn:FTN_1701.
- H+ + L-Cysteate → CO2 + Taurine in the cytosol. 3-Sulfo-L-Alanine Carboxy-Lyase (Taurine-Forming) (EC 4.1.1.-, 4.1.1.15, 4.1.1.29), encoded by ftn:FTN_1701.
- (5-L-Glutamyl)-peptide + Taurine ⇌ 5-Glutamyl-taurine + Peptide in the cytosol. (5-L-Glutamyl)-Peptide:Taurine 5-Glutamyltransferase (EC 2.3.2.2), encoded by fty:CH70_773 or ftr:NE061598_06840.

Genes: fty:CH70_773, ftr:NE061598_06840, ftd:AS84_589, achr:C2U31_11105, ftn:FTN_1701